One subsystem of SRR9222105.asm1 (Gibbons-Lab/2021_microbiome_course_data), a genome-scale metabolic model of an organism or community that the file does not name: 133 reactions and 82 genes.
The model file names no subsystems; reactions are grouped by the subsystem or pathway that their identifiers have in BiGG, VMH, KEGG or MetaCyc, so a group may be only a fragment of its pathway.

1. 1,2 diacylglycerol transport via flipping (periplasm to cytoplasm, n-C12:0)
   1,2-Diacyl-sn-glycerol (didodecanoyl, n-C12:0) [periplasm] -> 1,2-Diacyl-sn-glycerol (didodecanoyl, n-C12:0) [cytosol]

2. 1,2 diacylglycerol transport via flipping (periplasm to cytoplasm, n-C14:0)
   1,2-Diacyl-sn-glycerol (ditetradecanoyl, n-C14:0) [periplasm] -> 1,2-Diacyl-sn-glycerol (ditetradecanoyl, n-C14:0) [cytosol]

3. 1,2 diacylglycerol transport via flipping (periplasm to cytoplasm, n-C14:1)
   1,2-Diacyl-sn-glycerol (ditetradec-7-enoyl, n-C14:1) [periplasm] -> 1,2-Diacyl-sn-glycerol (ditetradec-7-enoyl, n-C14:1) [cytosol]

4. 1,2 diacylglycerol transport via flipping (periplasm to cytoplasm, n-C16:0)
   1,2-Diacyl-sn-glycerol (dihexadecanoyl, n-C16:0) [periplasm] -> 1,2-Diacyl-sn-glycerol (dihexadecanoyl, n-C16:0) [cytosol]

5. 1,2 diacylglycerol transport via flipping (periplasm to cytoplasm, n-C16:1)
   1,2-Diacyl-sn-glycerol (dihexadec-9-enoyl, n-C16:1) [periplasm] -> 1,2-Diacyl-sn-glycerol (dihexadec-9-enoyl, n-C16:1) [cytosol]

6. 1,2 diacylglycerol transport via flipping (periplasm to cytoplasm, n-C18:0)
   1,2-Diacyl-sn-glycerol (dioctadecanoyl, n-C18:0) [periplasm] -> 1,2-Diacyl-sn-glycerol (dioctadecanoyl, n-C18:0) [cytosol]

7. 1,2 diacylglycerol transport via flipping (periplasm to cytoplasm, n-C18:1)
   1,2-Diacyl-sn-glycerol (dioctadec-11-enoyl, n-C18:1) [periplasm] -> 1,2-Diacyl-sn-glycerol (dioctadec-11-enoyl, n-C18:1) [cytosol]

8. 2-Acyl-sn-glycero-3-phosphoethanolamine (n-C12:0) transporter via facilitated diffusion (periplasm)
   2-Acyl-sn-glycero-3-phosphoethanolamine (n-C12:0) [periplasm] -> 2-Acyl-sn-glycero-3-phosphoethanolamine (n-C12:0) [cytosol]

9. 2-Acyl-sn-glycero-3-phosphoethanolamine (n-C14:0) transporter via facilitated diffusion (periplasm)
   2-Acyl-sn-glycero-3-phosphoethanolamine (n-C14:0) [periplasm] -> 2-Acyl-sn-glycero-3-phosphoethanolamine (n-C14:0) [cytosol]

10. 2-Acyl-sn-glycero-3-phosphoethanolamine (n-C14:1) transporter via facilitated diffusion (periplasm)
   2-Acyl-sn-glycero-3-phosphoethanolamine (n-C14:1) [periplasm] -> 2-Acyl-sn-glycero-3-phosphoethanolamine (n-C14:1) [cytosol]

11. 2-Acyl-sn-glycero-3-phosphoethanolamine (n-C16:0) transporter via facilitated diffusion (periplasm)
   2-Acyl-sn-glycero-3-phosphoethanolamine (n-C16:0) [periplasm] -> 2-Acyl-sn-glycero-3-phosphoethanolamine (n-C16:0) [cytosol]

12. 2-Acyl-sn-glycero-3-phosphoethanolamine (n-C16:1) transporter via facilitated diffusion (periplasm)
   2-Acyl-sn-glycero-3-phosphoethanolamine (n-C16:1) [periplasm] -> 2-Acyl-sn-glycero-3-phosphoethanolamine (n-C16:1) [cytosol]

13. 2-Acyl-sn-glycero-3-phosphoethanolamine (n-C18:0) transporter via facilitated diffusion (periplasm)
   2-Acyl-sn-glycero-3-phosphoethanolamine (n-C18:0) [periplasm] -> 2-Acyl-sn-glycero-3-phosphoethanolamine (n-C18:0) [cytosol]

14. 2-Acyl-sn-glycero-3-phosphoethanolamine (n-C18:1) transporter via facilitated diffusion (periplasm)
   2-Acyl-sn-glycero-3-phosphoethanolamine (n-C18:1) [periplasm] -> 2-Acyl-sn-glycero-3-phosphoethanolamine (n-C18:1) [cytosol]

15. 2-Acyl-sn-glycero-3-phosphoglycerol (n-C16:1) transporter via facilitated diffusion (periplasm)
   2-Acyl-sn-glycero-3-phosphoglycerol (n-C16:1) [periplasm] -> 2-Acyl-sn-glycero-3-phosphoglycerol (n-C16:1) [cytosol]

16. N-Acetyl-D-glucosamine transport via PEP:Pyr PTS  (periplasm)
   N-Acetyl-D-glucosamine [periplasm] + Phosphoenolpyruvate [cytosol] -> N-Acetyl-D-glucosamine 6-phosphate [cytosol] + Pyruvate [cytosol]
   Genes: k141_36_24 or k141_52_27 or (k141_36_24 and k141_43_26) or (k141_36_24 and k141_43_26 and k141_49_88) or (k141_36_24 and k141_43_26 and k141_52_27)

17. N-acetylmuramate transport via PEP:Pyr PTS (periplasm)
   N-Acetylmuramate [periplasm] + Phosphoenolpyruvate [cytosol] -> N-acetylmuramate 6-phosphate [cytosol] + Pyruvate [cytosol]
   Genes: (k141_43_26 and k141_52_27) or (k141_15_42 and k141_43_26 and k141_49_88) or (k141_15_42 and k141_43_26 and k141_52_27)

18. Adenine transport via proton symport (reversible) (periplasm)
   Adenine [periplasm] + H+ [periplasm] -> Adenine [cytosol] + H+ [cytosol]
   Genes: k141_28_104 or k141_61_154

19. AEP transport via ABC system periplasm
   2-Aminoethylphosphonate [periplasm] + ATP [cytosol] + H2O [cytosol] -> 2-Aminoethylphosphonate [cytosol] + ADP [cytosol] + H+ [cytosol] + Phosphate [cytosol]
   Genes: k141_30_211 or (k141_15_90 and k141_15_91)

20. D-alanyl-D-alanine (DalaDala) transport via ABC system (periplasm)
   D-Alanyl-D-alanine [periplasm] + ATP [cytosol] + H2O [cytosol] -> ADP [cytosol] + D-Alanyl-D-alanine [cytosol] + H+ [cytosol] + Phosphate [cytosol]
   Genes: k141_43_30 or (k141_43_30 and k141_43_32) or (k141_43_29 and k141_43_30 and k141_43_32) or (k141_43_29 and k141_43_30 and k141_43_31 and k141_43_32)

21. Arbutin transport via PEP:Pyr PTS (periplasm)
   Arbutin [periplasm] + Phosphoenolpyruvate [cytosol] -> Arbutin 6-phosphate [cytosol] + Pyruvate [cytosol]
   Genes: (k141_35_15 and k141_43_26) or (k141_35_16 and k141_43_26) or (k141_43_26 and k141_52_24)

22. L-arginine transport via ABC system (periplasm), EC 3.6.3.21
   L-Arginine [periplasm] + ATP [cytosol] + H2O [cytosol] -> ADP [cytosol] + L-Arginine [cytosol] + H+ [cytosol] + Phosphate [cytosol]
   Genes: k141_30_175 or k141_5_101 or k141_61_243 or k141_65_44 or (k141_30_175 and k141_30_176) or (k141_30_176 and k141_4_133)

23. L-aspartate transport via ABC system (periplasm), EC 3.6.3.21
   L-Aspartate [periplasm] + ATP [cytosol] + H2O [cytosol] -> ADP [cytosol] + L-Aspartate [cytosol] + H+ [cytosol] + Phosphate [cytosol]
   Genes: k141_30_175 or k141_5_102 or k141_63_73 or (k141_30_175 and k141_5_102) or (k141_30_176 and k141_61_33)

24. Calcium transport via ABC system (periplasm), EC 3.6.3.8
   ATP [cytosol] + Calcium [periplasm] + H2O [cytosol] -> ADP [cytosol] + Calcium [cytosol] + H+ [cytosol] + Phosphate [cytosol]
   Genes: k141_15_66

25. Cellobiose transport via PEPPyr PTS
   Cellobiose [extracellular space] + Phosphoenolpyruvate [cytosol] -> 6-Phospho-beta-D-glucosyl-(1,4)-D-glucose [cytosol] + Pyruvate [cytosol]
   Genes: (k141_35_44 and k141_43_26) or (k141_43_26 and k141_4_143) or (k141_43_26 and k141_52_24) or (k141_35_44 and k141_43_26 and k141_4_37) or (k141_35_44 and k141_43_26 and k141_4_143 and k141_4_37) or (k141_35_44 and k141_43_26 and k141_4_145 and k141_4_37) or (k141_43_26 and k141_4_143 and k141_4_144 and k141_61_76) or (k141_35_44 and k141_43_26 and k141_4_143 and k141_4_144 and k141_4_145)

26. L-Cysteinylglycine (Cys-Gly) transport via ABC system (periplasm)
   ATP [cytosol] + Cys Gly [periplasm] + H2O [cytosol] -> ADP [cytosol] + Cys Gly [cytosol] + H+ [cytosol] + Phosphate [cytosol]
   Genes: (k141_43_29 and k141_43_30 and k141_43_32) or (k141_43_29 and k141_43_30 and k141_43_31 and k141_43_32)

27. Choline transport via ABC system (periplasm)
   ATP [cytosol] + Choline [periplasm] + H2O [cytosol] -> ADP [cytosol] + Choline [cytosol] + H+ [cytosol] + Phosphate [cytosol]
   Genes: k141_47_31 or (k141_47_30 and k141_47_31)

28. Chitobiose transport via PEP:Pyr PTS (periplasm)
   N,N'-diacetylchitobiose [periplasm] + Phosphoenolpyruvate [cytosol] -> Diacetylchitobiose-6-phosphate [cytosol] + Pyruvate [cytosol]
   Genes: k141_43_26 or (k141_43_26 and k141_4_143 and k141_4_144 and k141_61_76)

29. CO2 transporter via diffusion (periplasm)
   CO2 [periplasm] <-> CO2 [cytosol]
   Genes: none (spontaneous)

30. Copper transport via ABC system (periplasm), EC 3.6.3.4
   ATP [cytosol] + Copper [periplasm] + H2O [cytosol] -> ADP [cytosol] + Copper [cytosol] + H+ [cytosol] + Phosphate [cytosol]
   Genes: k141_56_34 or k141_5_56

31. Co transport via diffusion (periplasm to cytosol)
   Carbon monoxide [periplasm] <-> Carbon monoxide [cytosol]
   Genes: none (spontaneous)

32. D-alanine transport via ABC peptide transporter
   D-Alanine [periplasm] + ATP [cytosol] + H2O [cytosol] -> ADP [cytosol] + D-Alanine [cytosol] + H+ [cytosol] + Phosphate [cytosol]
   Genes: k141_42_14 and k141_42_15 and k141_42_16 and k141_42_17

33. Fatty-acid--CoA ligase (pentanoate / valerate transport via vectoral Co-A coupling)
   ATP [cytosol] + CoA [cytosol] + H+ [periplasm] + Pentanoate [periplasm] -> AMP [cytosol] + H+ [cytosol] + Diphosphate [cytosol] + Pentanoyl-CoA [cytosol]
   Genes: k141_43_22

34. Iron (II) transport via ABC system (GTP) (periplasm)
   Fe2+ [periplasm] + GTP [cytosol] + H2O [cytosol] -> Fe2+ [cytosol] + GDP [cytosol] + H+ [cytosol] + Phosphate [cytosol]
   Genes: k141_30_402 or k141_37_69

35. Iron (III) transport via ABC system (GTP) (periplasm)
   Iron (Fe3+) [periplasm] + GTP [cytosol] + H2O [cytosol] -> Iron (Fe3+) [cytosol] + GDP [cytosol] + H+ [cytosol] + Phosphate [cytosol]
   Genes: k141_37_69

36. Enterochelin transport2 via ABC system periplasm
   ATP [cytosol] + Enterochelin [cytosol] + H2O [cytosol] -> ADP [cytosol] + Enterochelin [periplasm] + H+ [cytosol] + Phosphate [cytosol]
   Genes: k141_11_31 or k141_49_7

37. Fructose transport via PEP:Pyr PTS (f6p generating) (periplasm)
   D-Fructose [periplasm] + Phosphoenolpyruvate [cytosol] -> D-Fructose 6-phosphate [cytosol] + Pyruvate [cytosol]
   Genes: (k141_4_86 and k141_54_11 and k141_61_26) or (k141_43_26 and k141_4_86 and k141_54_11 and k141_61_26)

38. D-fructose transport via PEP:Pyr PTS (periplasm)
   D-Fructose [periplasm] + Phosphoenolpyruvate [cytosol] -> D-Fructose 1-phosphate [cytosol] + Pyruvate [cytosol]
   Genes: (k141_28_22 and k141_35_44) or (k141_28_22 and k141_43_26)

39. D-galactose transport via ABC system (periplasm), EC 3.6.3.17
   ATP [cytosol] + D-Galactose [periplasm] + H2O [cytosol] -> ADP [cytosol] + D-Galactose [cytosol] + H+ [cytosol] + Phosphate [cytosol]
   Genes: k141_11_37 or k141_30_250 or k141_54_23

40. D-glucose transport via ABC system (periplasm), EC 3.6.3.17
   ATP [cytosol] + D-Glucose [periplasm] + H2O [cytosol] -> ADP [cytosol] + D-Glucose [cytosol] + H+ [cytosol] + Phosphate [cytosol]
   Genes: k141_30_250 or k141_54_23 or k141_56_49

41. D-glucose transport via PEP:Pyr PTS (periplasm)
   D-Glucose [periplasm] + Phosphoenolpyruvate [cytosol] -> D-Glucose 6-phosphate [cytosol] + Pyruvate [cytosol]
   Genes: k141_52_27 or (k141_43_26 and k141_49_88) or (k141_43_26 and k141_52_27) or (k141_36_24 and k141_43_26 and k141_49_88) or (k141_36_24 and k141_43_26 and k141_52_27) or (k141_43_26 and k141_49_88 and k141_61_84) or (k141_43_26 and k141_52_27 and k141_61_84) or (k141_4_86 and k141_54_11 and k141_61_26) or (k141_43_26 and k141_4_86 and k141_54_11 and k141_61_26)

42. L-glutamine transport via ABC system (periplasm), EC 3.6.3.21
   ATP [cytosol] + L-Glutamine [periplasm] + H2O [cytosol] -> ADP [cytosol] + L-Glutamine [cytosol] + H+ [cytosol] + Phosphate [cytosol]
   Genes: (k141_30_175 and k141_30_176) or (k141_30_175 and k141_5_102)

43. 4-aminobutyrate/glutamate antiport (periplasm)
   4-Aminobutanoate [cytosol] + L-Glutamate [periplasm] <-> 4-Aminobutanoate [periplasm] + L-Glutamate [cytosol]

44. L-glutamate transport via ABC system (periplasm), EC 3.6.3.21
   ATP [cytosol] + L-Glutamate [periplasm] + H2O [cytosol] -> ADP [cytosol] + L-Glutamate [cytosol] + H+ [cytosol] + Phosphate [cytosol]
   Genes: k141_30_175 or k141_5_102 or k141_63_73 or (k141_30_175 and k141_5_102) or (k141_30_176 and k141_61_33)

45. Sn-Glycerol 3-phosphate transport via ABC system (periplasm), EC 3.6.3.20
   ATP [cytosol] + Glycerol 3-phosphate [periplasm] + H2O [cytosol] -> ADP [cytosol] + Glycerol 3-phosphate [cytosol] + H+ [cytosol] + Phosphate [cytosol]
   Genes: k141_56_49 and k141_56_53

46. Glycerol transport via channel (periplasm)
   Glycerol [cytosol] <-> Glycerol [periplasm]
   Genes: none (spontaneous)

47. Guanine transport in via proton symport (periplasm)
   Guanine [periplasm] + H+ [periplasm] -> Guanine [cytosol] + H+ [cytosol]
   Genes: k141_28_104 or k141_61_154

48. Guanine transport via diffusion (periplasm)
   Guanine [periplasm] <-> Guanine [cytosol]
   Genes: k141_61_154

49. H2O transport via diffusion (periplasm)
   H2O [periplasm] <-> H2O [cytosol]
   Genes: none (spontaneous)

50. Mercury  Hg2  transport via diffusion  periplasm to cytoplasm
   Mercury charged 2 [periplasm] -> Mercury charged 2 [cytosol]

51. Hypoxanthine transport in via proton symport (periplasm)
   H+ [periplasm] + Hypoxanthine [periplasm] -> H+ [cytosol] + Hypoxanthine [cytosol]
   Genes: k141_61_154

52. Hypoxanthine transport (periplasm)
   Hypoxanthine [periplasm] <-> Hypoxanthine [cytosol]
   Genes: k141_61_154

53. Lactose transport via proton aniport (periplasm)
   H+ [periplasm] + Lactose [cytosol] -> H+ [cytosol] + Lactose [periplasm]

54. L-leucine transport via ABC system (periplasm)
   ATP [cytosol] + H2O [cytosol] + L-Leucine [periplasm] -> ADP [cytosol] + H+ [cytosol] + L-Leucine [cytosol] + Phosphate [cytosol]
   Genes: k141_30_175 or (k141_42_14 and k141_42_15 and k141_42_16 and k141_42_17) or (k141_42_14 and k141_42_15 and k141_42_16 and k141_42_17 and k141_42_18)

55. L-leucine reversible transport via proton symport (periplasm)
   H+ [periplasm] + L-Leucine [periplasm] -> H+ [cytosol] + L-Leucine [cytosol]
   Genes: k141_40_48

56. L-lysine transport via ABC system (periplasm), EC 3.6.3.21
   ATP [cytosol] + H2O [cytosol] + L-Lysine [periplasm] -> ADP [cytosol] + H+ [cytosol] + L-Lysine [cytosol] + Phosphate [cytosol]
   Genes: k141_5_101 or (k141_30_175 and k141_30_176) or (k141_30_176 and k141_4_133)

57. Maltohexaose transport via ABC system (periplasm)
   ATP [cytosol] + H2O [cytosol] + Maltohexaose [periplasm] -> ADP [cytosol] + H+ [cytosol] + Maltohexaose [cytosol] + Phosphate [cytosol]
   Genes: k141_56_49 or (k141_56_49 and k141_56_53)

58. Maltose transport via ABC system (periplasm), EC 3.6.3.19
   ATP [cytosol] + H2O [cytosol] + Maltose [periplasm] -> ADP [cytosol] + H+ [cytosol] + Maltose [cytosol] + Phosphate [cytosol]
   Genes: k141_56_49 or (k141_56_49 and k141_56_53)

59. Maltose transport via PEP:Pyr PTS (periplasm)
   Maltose [periplasm] + Phosphoenolpyruvate [cytosol] -> Maltose 6'-phosphate [cytosol] + Pyruvate [cytosol]
   Genes: k141_52_27 or (k141_43_26 and k141_49_88) or (k141_43_26 and k141_52_27) or (k141_43_26 and k141_49_88 and k141_61_84) or (k141_43_26 and k141_52_27 and k141_61_84)

60. D-methionine transport via ABC system (periplasm)
   ATP [cytosol] + H2O [cytosol] + D-Methionine [periplasm] -> ADP [cytosol] + H+ [cytosol] + D-Methionine [cytosol] + Phosphate [cytosol]
   Genes: (k141_30_392 and k141_30_393) or (k141_30_391 and k141_30_392 and k141_30_393)

61. L-methionine transport via ABC system (periplasm)
   ATP [cytosol] + H2O [cytosol] + L-Methionine [periplasm] -> ADP [cytosol] + H+ [cytosol] + L-Methionine [cytosol] + Phosphate [cytosol]
   Genes: k141_30_175 or (k141_30_392 and k141_30_393) or (k141_30_391 and k141_30_392 and k141_30_393)

62. Magnesium transport in via proton symport (periplasm)
   H+ [periplasm] + Magnesium [periplasm] -> H+ [cytosol] + Magnesium [cytosol]
   Genes: k141_28_49

63. Ornithine transport via ABC system (periplasm), EC 3.6.3.21
   ATP [cytosol] + H2O [cytosol] + Ornithine [periplasm] -> ADP [cytosol] + H+ [cytosol] + Ornithine [cytosol] + Phosphate [cytosol]
   Genes: k141_5_101 or (k141_30_175 and k141_30_176) or (k141_30_176 and k141_4_133)

64. Phosphatidate transport via ABC system (n-C12:0, periplasm)
   ATP [cytosol] + H2O [cytosol] + 1,2-didodecanoyl-sn-glycerol 3-phosphate [cytosol] -> ADP [cytosol] + H+ [cytosol] + 1,2-didodecanoyl-sn-glycerol 3-phosphate [periplasm] + Phosphate [cytosol]
   Genes: k141_13_9 or k141_49_7 or k141_5_36

65. Phosphatidate transport via ABC system (n-C14:0, periplasm)
   ATP [cytosol] + H2O [cytosol] + 1,2-ditetradecanoyl-sn-glycerol 3-phosphate [cytosol] -> ADP [cytosol] + H+ [cytosol] + 1,2-ditetradecanoyl-sn-glycerol 3-phosphate [periplasm] + Phosphate [cytosol]
   Genes: k141_13_9 or k141_5_36

66. Phosphatidate transport via ABC system (n-C14:1, periplasm)
   ATP [cytosol] + H2O [cytosol] + 1,2-ditetradec-7-enoyl-sn-glycerol 3-phosphate [cytosol] -> ADP [cytosol] + H+ [cytosol] + 1,2-ditetradec-7-enoyl-sn-glycerol 3-phosphate [periplasm] + Phosphate [cytosol]
   Genes: k141_13_9 or k141_5_36

67. Phosphatidate transport via ABC system (n-C16:0, periplasm)
   ATP [cytosol] + H2O [cytosol] + 1,2-dihexadecanoyl-sn-glycerol 3-phosphate [cytosol] -> ADP [cytosol] + H+ [cytosol] + 1,2-dihexadecanoyl-sn-glycerol 3-phosphate [periplasm] + Phosphate [cytosol]
   Genes: k141_13_9 or k141_49_7 or k141_5_36

68. Phosphatidate transport via ABC system (n-C16:1, periplasm)
   ATP [cytosol] + H2O [cytosol] + 1,2-dihexadec-9-enoyl-sn-glycerol 3-phosphate [cytosol] -> ADP [cytosol] + H+ [cytosol] + 1,2-dihexadec-9-enoyl-sn-glycerol 3-phosphate [periplasm] + Phosphate [cytosol]
   Genes: k141_13_9 or k141_49_7 or k141_5_36

69. Phosphatidate transport via ABC system (n-C18:0, periplasm)
   ATP [cytosol] + H2O [cytosol] + 1,2-dioctadecanoyl-sn-glycerol 3-phosphate [cytosol] -> ADP [cytosol] + H+ [cytosol] + 1,2-dioctadecanoyl-sn-glycerol 3-phosphate [periplasm] + Phosphate [cytosol]
   Genes: k141_13_9 or k141_49_7 or k141_5_36

70. Phosphatidate transport via ABC system (n-C18:1, periplasm)
   ATP [cytosol] + H2O [cytosol] + 1,2-dioctadec-11-enoyl-sn-glycerol 3-phosphate [cytosol] -> ADP [cytosol] + H+ [cytosol] + 1,2-dioctadec-11-enoyl-sn-glycerol 3-phosphate [periplasm] + Phosphate [cytosol]
   Genes: k141_13_9 or k141_49_7 or k141_5_36

71. Phosphatidylethanolamine transport via ABC system (n-C12:0, periplasm)
   ATP [cytosol] + H2O [cytosol] + Phosphatidylethanolamine (didodecanoyl, n-C12:0) [cytosol] -> ADP [cytosol] + H+ [cytosol] + Phosphatidylethanolamine (didodecanoyl, n-C12:0) [periplasm] + Phosphate [cytosol]
   Genes: k141_13_9 or k141_49_7 or k141_5_36

72. Phosphatidylethanolamine transport via ABC system (n-C14:0, periplasm)
   ATP [cytosol] + H2O [cytosol] + Phosphatidylethanolamine (ditetradecanoyl, n-C14:0) [cytosol] -> ADP [cytosol] + H+ [cytosol] + Phosphatidylethanolamine (ditetradecanoyl, n-C14:0) [periplasm] + Phosphate [cytosol]
   Genes: k141_13_9 or k141_49_7 or k141_5_36

73. Phosphatidylethanolamine transport via ABC system (n-C14:1, periplasm)
   ATP [cytosol] + H2O [cytosol] + Phosphatidylethanolamine (ditetradec-7-enoyl, n-C14:1) [cytosol] -> ADP [cytosol] + H+ [cytosol] + Phosphatidylethanolamine (ditetradec-7-enoyl, n-C14:1) [periplasm] + Phosphate [cytosol]
   Genes: k141_13_9 or k141_49_7 or k141_5_36

74. Phosphatidylethanolamine transport via ABC system (n-C16:0, periplasm)
   ATP [cytosol] + H2O [cytosol] + Phosphatidylethanolamine (dihexadecanoyl, n-C16:0) [cytosol] -> ADP [cytosol] + H+ [cytosol] + Phosphatidylethanolamine (dihexadecanoyl, n-C16:0) [periplasm] + Phosphate [cytosol]
   Genes: k141_13_9 or k141_49_7 or k141_5_36

75. Phosphatidylethanolamine transport via ABC system (n-C16:1, periplasm)
   ATP [cytosol] + H2O [cytosol] + Phosphatidylethanolamine (dihexadec-9enoyl, n-C16:1) [cytosol] -> ADP [cytosol] + H+ [cytosol] + Phosphatidylethanolamine (dihexadec-9enoyl, n-C16:1) [periplasm] + Phosphate [cytosol]
   Genes: k141_13_9 or k141_49_7 or k141_5_36

76. Phosphatidylethanolamine transport via ABC system (n-C18:0, periplasm)
   ATP [cytosol] + H2O [cytosol] + Phosphatidylethanolamine (dioctadecanoyl, n-C18:0) [cytosol] -> ADP [cytosol] + H+ [cytosol] + Phosphatidylethanolamine (dioctadecanoyl, n-C18:0) [periplasm] + Phosphate [cytosol]
   Genes: k141_13_9 or k141_49_7 or k141_5_36

77. Phosphatidylethanolamine transport via ABC system (n-C18:1, periplasm)
   ATP [cytosol] + H2O [cytosol] + Phosphatidylethanolamine (dioctadec-11-enoyl, n-C18:1) [cytosol] -> ADP [cytosol] + H+ [cytosol] + Phosphatidylethanolamine (dioctadec-11-enoyl, n-C18:1) [periplasm] + Phosphate [cytosol]
   Genes: k141_13_9 or k141_49_7 or k141_5_36

78. Phosphatidylglycerol transport via ABC system (n-C12:0, periplasm)
   ATP [cytosol] + H2O [cytosol] + Phosphatidylglycerol (didodecanoyl, n-C12:0) [cytosol] -> ADP [cytosol] + H+ [cytosol] + Phosphatidylglycerol (didodecanoyl, n-C12:0) [periplasm] + Phosphate [cytosol]
   Genes: k141_13_9 or k141_49_7 or k141_5_36

79. Phosphatidylglycerol transport via ABC system (n-C14:0, periplasm)
   ATP [cytosol] + H2O [cytosol] + Phosphatidylglycerol (ditetradecanoyl, n-C14:0) [cytosol] -> ADP [cytosol] + H+ [cytosol] + Phosphatidylglycerol (ditetradecanoyl, n-C14:0) [periplasm] + Phosphate [cytosol]
   Genes: k141_13_9 or k141_49_7 or k141_5_36

80. Phosphatidylglycerol transport via ABC system (n-C14:1, periplasm)
   ATP [cytosol] + H2O [cytosol] + Phosphatidylglycerol (ditetradec-7-enoyl, n-C14:1) [cytosol] -> ADP [cytosol] + H+ [cytosol] + Phosphatidylglycerol (ditetradec-7-enoyl, n-C14:1) [periplasm] + Phosphate [cytosol]
   Genes: k141_13_9 or k141_49_7 or k141_5_36

81. Phosphatidylglycerol transport via ABC system (n-C16:0, periplasm)
   ATP [cytosol] + H2O [cytosol] + Phosphatidylglycerol (dihexadecanoyl, n-C16:0) [cytosol] -> ADP [cytosol] + H+ [cytosol] + Phosphatidylglycerol (dihexadecanoyl, n-C16:0) [periplasm] + Phosphate [cytosol]
   Genes: k141_13_9 or k141_49_7 or k141_5_36

82. Phosphatidylglycerol transport via ABC system (n-C16:1, periplasm)
   ATP [cytosol] + H2O [cytosol] + Phosphatidylglycerol (dihexadec-9-enoyl, n-C16:1) [cytosol] -> ADP [cytosol] + H+ [cytosol] + Phosphatidylglycerol (dihexadec-9-enoyl, n-C16:1) [periplasm] + Phosphate [cytosol]
   Genes: k141_13_9 or k141_49_7 or k141_5_36

83. Phosphatidylglycerol transport via ABC system (n-C18:0, periplasm)
   ATP [cytosol] + H2O [cytosol] + Phosphatidylglycerol (dioctadecanoyl, n-C18:0) [cytosol] -> ADP [cytosol] + H+ [cytosol] + Phosphatidylglycerol (dioctadecanoyl, n-C18:0) [periplasm] + Phosphate [cytosol]
   Genes: k141_13_9 or k141_49_7 or k141_5_36

84. Phosphatidylglycerol transport via ABC system (n-C18:1, periplasm)
   ATP [cytosol] + H2O [cytosol] + Phosphatidylglycerol (dioctadec-11-enoyl, n-C18:1) [cytosol] -> ADP [cytosol] + H+ [cytosol] + Phosphatidylglycerol (dioctadec-11-enoyl, n-C18:1) [periplasm] + Phosphate [cytosol]
   Genes: k141_13_9 or k141_49_7 or k141_5_36

85. Phosphatidylglycerophosphate transport via ABC system (n-C12:0, periplasm)
   ATP [cytosol] + H2O [cytosol] + Phosphatidylglycerophosphate (didodecanoyl, n-C12:0) [cytosol] -> ADP [cytosol] + H+ [cytosol] + Phosphatidylglycerophosphate (didodecanoyl, n-C12:0) [periplasm] + Phosphate [cytosol]
   Genes: k141_13_9 or k141_49_7 or k141_5_36

86. Phosphatidylglycerophosphate transport via ABC system (n-C14:0, periplasm)
   ATP [cytosol] + H2O [cytosol] + Phosphatidylglycerophosphate (ditetradecanoyl, n-C14:0) [cytosol] -> ADP [cytosol] + H+ [cytosol] + Phosphatidylglycerophosphate (ditetradecanoyl, n-C14:0) [periplasm] + Phosphate [cytosol]
   Genes: k141_13_9 or k141_49_7 or k141_5_36

87. Phosphatidylglycerophosphate transport via ABC system (n-C14:1, periplasm)
   ATP [cytosol] + H2O [cytosol] + Phosphatidylglycerophosphate (ditetradec-7-enoyl, n-C14:1) [cytosol] -> ADP [cytosol] + H+ [cytosol] + Phosphatidylglycerophosphate (ditetradec-7-enoyl, n-C14:1) [periplasm] + Phosphate [cytosol]
   Genes: k141_13_9 or k141_49_7 or k141_5_36

88. Phosphatidylglycerophosphate transport via ABC system (n-C16:0, periplasm)
   ATP [cytosol] + H2O [cytosol] + Phosphatidylglycerophosphate (dihexadecanoyl, n-C16:0) [cytosol] -> ADP [cytosol] + H+ [cytosol] + Phosphatidylglycerophosphate (dihexadecanoyl, n-C16:0) [periplasm] + Phosphate [cytosol]
   Genes: k141_13_9 or k141_49_7 or k141_5_36

89. Phosphatidylglycerophosphate transport via ABC system (n-C16:1, periplasm)
   ATP [cytosol] + H2O [cytosol] + Phosphatidylglycerophosphate (dihexadec-9-enoyl, n-C16:1) [cytosol] -> ADP [cytosol] + H+ [cytosol] + Phosphatidylglycerophosphate (dihexadec-9-enoyl, n-C16:1) [periplasm] + Phosphate [cytosol]
   Genes: k141_13_9 or k141_49_7 or k141_5_36

90. Phosphatidylglycerophosphate transport via ABC system (n-C18:0, periplasm)
   ATP [cytosol] + H2O [cytosol] + Phosphatidylglycerophosphate (dioctadecanoyl, n-C18:0) [cytosol] -> ADP [cytosol] + H+ [cytosol] + Phosphatidylglycerophosphate (dioctadecanoyl, n-C18:0) [periplasm] + Phosphate [cytosol]
   Genes: k141_13_9 or k141_49_7 or k141_5_36

91. Phosphatidylglycerophosphate transport via ABC system (n-C18:1, periplasm)
   ATP [cytosol] + H2O [cytosol] + Phosphatidylglycerophosphate (dioctadec-11-enoyl, n-C18:1) [cytosol] -> ADP [cytosol] + H+ [cytosol] + Phosphatidylglycerophosphate (dioctadec-11-enoyl, n-C18:1) [periplasm] + Phosphate [cytosol]
   Genes: k141_13_9 or k141_49_7 or k141_5_36

92. Phosphate transport in via three Na+ symporter (periplasm)
   3 Sodium [periplasm] + Phosphate [periplasm] -> 3 Sodium [cytosol] + Phosphate [cytosol]
   Genes: k141_15_111

93. Inorganic diphosphatase (one proton translocation) (periplasm), EC 3.6.1.1
   H2O [cytosol] + Diphosphate [cytosol] -> H+ [periplasm] + 2 Phosphate [cytosol]
   Genes: k141_30_69

94. L-Prolinylglycine (Pro-Gly) transport via ABC system (periplasm)
   ATP [cytosol] + H2O [cytosol] + L-Prolinylglycine [periplasm] -> ADP [cytosol] + H+ [cytosol] + Phosphate [cytosol] + L-Prolinylglycine [cytosol]
   Genes: (k141_43_29 and k141_43_30 and k141_43_32) or (k141_43_29 and k141_43_30 and k141_43_31 and k141_43_32)

95. Putrescine transport via ABC system (periplasm), EC 3.6.3.31
   ATP [cytosol] + H2O [cytosol] + Putrescine [periplasm] -> ADP [cytosol] + H+ [cytosol] + Phosphate [cytosol] + Putrescine [cytosol]
   Genes: k141_15_91 or k141_5_128 or (k141_15_91 and k141_5_127) or (k141_5_127 and k141_5_128) or (k141_5_126 and k141_5_127 and k141_5_128) or (k141_5_126 and k141_5_127 and k141_62_52) or (k141_5_126 and k141_5_127 and k141_63_73)

96. D-ribose transport via ABC system (periplasm), EC 3.6.3.17
   ATP [cytosol] + H2O [cytosol] + D-Ribose [periplasm] -> ADP [cytosol] + H+ [cytosol] + Phosphate [cytosol] + D-Ribose [cytosol]
   Genes: k141_11_37 or k141_30_250 or k141_35_11 or k141_54_23 or k141_65_44

97. Salmochelin S4 transport via ABC system periplasm
   ATP [cytosol] + H2O [cytosol] + Salmochelin-S4 [cytosol] -> ADP [cytosol] + H+ [cytosol] + Phosphate [cytosol] + Salmochelin-S4 [periplasm]
   Genes: k141_11_31 or k141_49_7

98. Sulfite transport via ABC system (periplasm)
   ATP [cytosol] + H2O [cytosol] + Sulfite [periplasm] -> ADP [cytosol] + H+ [cytosol] + Phosphate [cytosol] + Sulfite [cytosol]
   Genes: k141_15_91 or k141_47_31

99. Sucrose transport via PEP:Pyr  (periplasm)
   Phosphoenolpyruvate [cytosol] + Sucrose [periplasm] -> Pyruvate [cytosol] + Sucrose 6-phosphate [cytosol]
   Genes: k141_44_67 or (k141_43_26 and k141_52_27) or (k141_15_42 and k141_43_26 and k141_52_27)

100. D Tagatose transport via PEPPyr PTS periplasm
   Phosphoenolpyruvate [cytosol] + D-Tagatose [periplasm] -> Pyruvate [cytosol] + D-Tagatose-1-phosphate [cytosol]
   Genes: k141_28_22 and k141_43_26 and k141_61_38

101. L-threonine transport via ABC system (periplasm)
   ATP [cytosol] + H2O [cytosol] + L-Threonine [periplasm] -> ADP [cytosol] + H+ [cytosol] + Phosphate [cytosol] + L-Threonine [cytosol]
   Genes: k141_42_14 and k141_42_15 and k141_42_16 and k141_42_17 and k141_42_18

102. Trehalose transport via PEP:Pyr PTS (periplasm), EC 2.7.1.69
   Phosphoenolpyruvate [cytosol] + Trehalose [periplasm] -> Pyruvate [cytosol] + Alpha,alpha'-Trehalose 6-phosphate [cytosol]
   Genes: k141_61_84 or (k141_43_26 and k141_49_88) or (k141_52_24 and k141_52_27) or (k141_43_26 and k141_49_88 and k141_52_24) or (k141_43_26 and k141_52_24 and k141_52_27)

103. L-valine transport via ABC system (periplasm)
   ATP [cytosol] + H2O [cytosol] + L-Valine [periplasm] -> ADP [cytosol] + H+ [cytosol] + Phosphate [cytosol] + L-Valine [cytosol]
   Genes: k141_30_175 or (k141_42_14 and k141_42_15 and k141_42_16 and k141_42_17) or (k141_42_14 and k141_42_15 and k141_42_16 and k141_42_17 and k141_42_18)

104. L-valine reversible transport via proton symport (periplasm)
   H+ [periplasm] + L-Valine [periplasm] -> H+ [cytosol] + L-Valine [cytosol]
   Genes: k141_40_48

105. Xanthine transport in via proton symport (periplasm)
   H+ [periplasm] + Xanthine [periplasm] -> H+ [cytosol] + Xanthine [cytosol]
   Genes: k141_28_104

106. Autoinducer-2 ABC transporter
   ATP [cytosol] + H2O [cytosol] + (2R,4S)-2-methyl-2,3,3,4-tetrahydroxytetrahydrofuran [periplasm] -> ADP [cytosol] + H+ [cytosol] + (2R,4S)-2-methyl-2,3,3,4-tetrahydroxytetrahydrofuran [cytosol] + Phosphate [cytosol]
   Genes: k141_4_51

107. Quorum signal AI-2 exporter
   (2R,4S)-2-methyl-2,3,3,4-tetrahydroxytetrahydrofuran [cytosol] -> (2R,4S)-2-methyl-2,3,3,4-tetrahydroxytetrahydrofuran [periplasm]

108. L-alanine transport via ABC system (periplasm)
   L-Alanine [periplasm] + ATP [cytosol] + H2O [cytosol] -> ADP [cytosol] + L-Alanine [cytosol] + H+ [cytosol] + Phosphate [cytosol]
   Genes: (k141_42_14 and k141_42_15 and k141_42_16 and k141_42_17) or (k141_42_14 and k141_42_15 and k141_42_16 and k141_42_17 and k141_42_18)

109. L-alanine export via facilited diffusion
   L-Alanine [cytosol] -> L-Alanine [periplasm]

110. L-alanine transport in via sodium symport (periplasm)
   L-Alanine [periplasm] + Sodium [periplasm] -> L-Alanine [cytosol] + Sodium [cytosol]
   Genes: k141_47_24

111. L-arabinose transport via ABC system (periplasm), EC 3.6.3.17
   L-Arabinose [periplasm] + ATP [cytosol] + H2O [cytosol] -> ADP [cytosol] + L-Arabinose [cytosol] + H+ [cytosol] + Phosphate [cytosol]
   Genes: k141_30_250

112. L-arabinose transport via proton antiport (periplasm)
   L-Arabinose [cytosol] + H+ [periplasm] -> L-Arabinose [periplasm] + H+ [cytosol]

113. Chromate transport via ABC system (periplasm)
   ATP [cytosol] + Chromate [periplasm] + H2O [cytosol] -> ADP [cytosol] + Chromate [cytosol] + H+ [cytosol] + Phosphate [cytosol]
   Genes: k141_15_91 or k141_47_31

114. Chromate transport out via proton antiport (cytoplasm to periplasm)
   Chromate [cytosol] + H+ [periplasm] -> Chromate [periplasm] + H+ [cytosol]
   Genes: k141_30_216

115. L-cysteine export via ABC system (cytoplasm to periplasm), EC 3.6.3.21
   ATP [cytosol] + L-Cysteine [cytosol] + H2O [cytosol] -> ADP [cytosol] + L-Cysteine [periplasm] + H+ [cytosol] + Phosphate [cytosol]
   Genes: (k141_52_16 and k141_52_17) or (k141_52_17 and k141_61_194) or (k141_52_17 and k141_65_47) or (k141_5_36 and k141_65_47)

116. L-cysteine uptake via ABC system (periplasm), EC 3.6.3.21
   ATP [cytosol] + L-Cysteine [periplasm] + H2O [cytosol] -> ADP [cytosol] + L-Cysteine [cytosol] + H+ [cytosol] + Phosphate [cytosol]
   Genes: (k141_30_175 and k141_30_176) or (k141_30_176 and k141_5_101)

117. D-arabinose transport via ABC system (periplasm)
   D Arabinose [periplasm] + ATP [cytosol] + H2O [cytosol] -> ADP [cytosol] + D Arabinose [cytosol] + H+ [cytosol] + Phosphate [cytosol]
   Genes: k141_30_250

118. D-arabinose transport via proton antiport (periplasm)
   D Arabinose [cytosol] + H+ [periplasm] -> D Arabinose [periplasm] + H+ [cytosol]

119. Glycine betaine transport via ABC system (periplasm)
   ATP [cytosol] + Glycine betaine [periplasm] + H2O [cytosol] -> ADP [cytosol] + Glycine betaine [cytosol] + H+ [cytosol] + Phosphate [cytosol]
   Genes: k141_30_179 or k141_47_31 or (k141_47_30 and k141_47_31)

120. Glycine betaine transport via proton antiport (periplasm)
   Glycine betaine [cytosol] + H+ [periplasm] -> Glycine betaine [periplasm] + H+ [cytosol]

121. Glycine transport in via sodium symport (periplasm)
   Glycine [periplasm] + Sodium [periplasm] -> Glycine [cytosol] + Sodium [cytosol]
   Genes: k141_47_24

122. Glycine transport via facillitated diffusion
   Glycine [cytosol] <-> Glycine [periplasm]

123. Glutathione export via ABC system (cytoplasm to periplasm)
   ATP [cytosol] + Reduced glutathione [cytosol] + H2O [cytosol] -> ADP [cytosol] + Reduced glutathione [periplasm] + H+ [cytosol] + Phosphate [cytosol]
   Genes: k141_5_36 or (k141_52_16 and k141_52_17) or (k141_52_17 and k141_61_194) or (k141_52_17 and k141_65_47) or (k141_5_36 and k141_65_47)

124. Reduced glutathione via ABC system (periplasm)
   ATP [cytosol] + Reduced glutathione [periplasm] + H2O [cytosol] -> ADP [cytosol] + Reduced glutathione [cytosol] + H+ [cytosol] + Phosphate [cytosol]
   Genes: (k141_43_31 and k141_43_32) or (k141_43_30 and k141_43_31 and k141_43_32)

125. L-isoleucine transport via ABC system (periplasm)
   ATP [cytosol] + H2O [cytosol] + L-Isoleucine [periplasm] -> ADP [cytosol] + H+ [cytosol] + L-Isoleucine [cytosol] + Phosphate [cytosol]
   Genes: k141_30_175 or (k141_42_14 and k141_42_15 and k141_42_16 and k141_42_17) or (k141_42_14 and k141_42_15 and k141_42_16 and k141_42_17 and k141_42_18)

126. L-isoleucine transport out via proton antiport (periplasm)
   H+ [periplasm] + L-Isoleucine [cytosol] -> H+ [cytosol] + L-Isoleucine [periplasm]

127. L-isoleucine reversible transport via proton symport (periplasm)
   H+ [periplasm] + L-Isoleucine [periplasm] -> H+ [cytosol] + L-Isoleucine [cytosol]
   Genes: k141_40_48

128. Manganese transport in via permease (no H+)
   Manganese [cytosol] -> Manganese [periplasm]
   Genes: k141_23_11

129. Manganese (Mn+2) transport in via proton symport (periplasm)
   H+ [periplasm] + Manganese [periplasm] -> H+ [cytosol] + Manganese [cytosol]
   Genes: k141_54_23

130. Spermidine transport via ABC system (periplasm), EC 3.6.3.31
   ATP [cytosol] + H2O [cytosol] + Spermidine [periplasm] -> ADP [cytosol] + H+ [cytosol] + Phosphate [cytosol] + Spermidine [cytosol]
   Genes: k141_15_91 or k141_5_128 or (k141_15_91 and k141_5_127) or (k141_5_127 and k141_5_128)

131. Spermidine transport out via proton antiport (periplasm)
   H+ [periplasm] + Spermidine [cytosol] -> H+ [cytosol] + Spermidine [periplasm]

132. Uracil transport in via proton symport (periplasm)
   H+ [periplasm] + Uracil [periplasm] -> H+ [cytosol] + Uracil [cytosol]
   Genes: k141_28_104

133. Uracil export via facillitated diffusion (periplasm)
   Uracil [cytosol] -> Uracil [periplasm]

Subsystem: Transport, Inner Membrane